1341656.4 (emmamglass/Bacterial_Pathogens_GENRE_Database): Arginine and proline metabolism
Organism: Francisella tularensis subsp. tularensis str. SCHU S4 substr. NR-28534
22 reactions and 25 genes.
The model file names no subsystems; reactions are grouped by the subsystem or pathway that their identifiers have in BiGG, VMH, KEGG or MetaCyc, so a group may be only a fragment of its pathway.
Identifiers like ftl:FTL_0501 are KEGG genes, often of other species, which seem to stand in for this genome's matching genes.

1. ARGDC, EC 4.1.1.19
   L-Arginine + H+ <-> Agmatine + CO2  (cytosol)
   Genes: ftl:FTL_0501 or ftu:FTT_0432

2. AGMATINE-DEIMINASE-RXN, EC 3.5.3.12
   H2O + Agmatine -> N-Carbamoylputrescine + NH3  (cytosol)
   Genes: ftu:FTT_0434

3. N-Carbamoylputrescine amidohydrolase, EC 3.5.1.53
   N-Carbamoylputrescine + H2O + 2 H+ -> CO2 + NH3 + Putrescine  (cytosol)
   Genes: ftu:FTT_0435

4. Acetyl-Coa:Putrescine N-Acetyltransferase, EC 2.3.1.57
   Putrescine + Acetyl-CoA -> N-Acetylputrescine + CoA + H+  (cytosol)
   Genes: gsk:KN400_1880 or lwi:UE46_02515

5. L-Ornithine:2-oxo-acid aminotransferase, EC 2.6.1.13
   Ornithine + 2-Oxoglutarate <-> L-Glutamate5-semialdehyde + L-Glutamate  (cytosol)
   Genes: gbr:Gbro_1644 or rain:Rai3103_11035

6. L-erythro-4-Hydroxyglutamate:2-oxoglutarate aminotransferase, EC 2.6.1.1, 2.6.1.23
   (2S,4R)-2-amino-4-hydroxypentanedioate + 2-Oxoglutarate <-> (2R)-2-hydroxy-4-oxopentanedioate + L-Glutamate  (cytosol)
   Genes: ftu:FTT_0884c or ftu:FTT_1165c

7. Amino-Acid N-Acetyltransferase, EC 2.3.1.1
   Acetyl-CoA + L-Glutamate -> N-Acetyl-L-glutamate + CoA + H+  (cytosol)
   Genes: grc:GI584_01960 or cthi:THC_0322

8. L-Glutamate 5-semialdehyde:NAD+ oxidoreductase, EC 1.2.1.88, 1.5.1.12
   H2O + NAD + L-Glutamate5-semialdehyde <-> NADH + L-Glutamate + 2 H+  (cytosol)
   Genes: ftu:FTT_1150c

9. rxn05124, EC 1.4.3.-, 1.4.3.M3
   gamma-L-Glutamylputrescine + H2O + O2 -> gamma-glutamyl-gamma-butyraldehyde + NH3 + H2O2  (cytosol)
   Genes: bac:BamMC406_5161

10. 4-Guanidinobutanamide amidohydrolase, EC 3.5.1.4
   4-Guanidinobutanamide + H2O -> 4-Guanidinobutanoate + NH3  (cytosol)
   Genes: lagg:B0E33_10030 or vei:Veis_0353

11. L-Ornithine Ammonia-Lyase (Cyclizing; L-Proline-Forming), EC 4.3.1.12
   Ornithine -> L-Proline + NH3  (cytosol)
   Genes: car:cauri_1343 or ftn:FTN_1444 or ftl:FTL_0578

12. 1-pyrroline-5-carboxylate reductase, EC 1.5.1.2
   NADP + L-Proline <-> 1-Pyrroline-5-carboxylate + NADPH + 2 H+  (cytosol)
   Genes: ftu:FTT_1559c

13. 1-pyrroline-5-carboxylate reductase, EC 1.5.1.2
   NAD + L-Proline <-> NADH + 2 H+ + 1-Pyrroline-5-carboxylate  (cytosol)
   Genes: ftu:FTT_1559c

14. L-proline:(acceptor) oxidoreductase, EC 1.5.99.8
   L-Proline + A <-> 1-Pyrroline-5-carboxylate + AH2  (cytosol)
   Genes: ftu:FTT_1150c

15. Urea-1-carboxylate amidohydrolase, EC 3.5.1.54
   Allophanate + H2O + 3 H+ -> 2 CO2 + 2 NH3  (cytosol)
   Genes: rru:Rru_A1505 or ndp:E2C04_14660 or acb:A1S_1269

16. HPROa, EC 1.5.1.2
   trans-4-Hydroxy-L-proline + NAD <-> 3-Hydroxy-L-1-pyrroline-5-carboxylate + NADH + 2 H+  (cytosol)
   Genes: ftu:FTT_1559c

17. L-hydroxyproline dehydrogenase (NADP), EC 1.5.1.2
   NADP + trans-4-Hydroxy-L-proline <-> NADPH + 2 H+ + 3-Hydroxy-L-1-pyrroline-5-carboxylate  (cytosol)
   Genes: ftu:FTT_1559c

18. L-erythro-4-Hydroxyglutamate:NAD+ oxidoreductase, EC 1.5.1.12, 1.5.99.8
   4-Hydroxy-L-glutamate + NADH + 2 H+ <-> L-4-Hydroxyglutamatesemialdehyde + H2O + NAD  (cytosol)
   Genes: ftu:FTT_1150c

19. N4-Acetylaminobutanal:NAD+ oxidoreductase, EC 1.2.1.3
   N4-Acetylaminobutanal + H2O + NAD <-> 4-Acetamidobutanoate + NADH + 2 H+  (cytosol)
   Genes: ftu:FTT_0552

20. 4-Aminobutyraldehyde:NAD+ oxidoreductase, EC 1.2.1.3
   4-Aminobutanal + H2O + NADP <-> NADPH + 2 H+ + GABA  (cytosol)
   Genes: ftu:FTT_0552

21. 1-pyrroline dehydrogenase, EC 1.2.1.-, 1.2.1.19, 1.2.1.3
   H2O + NAD + 4-Aminobutanal <-> NADH + 2 H+ + GABA  (cytosol)
   Genes: ftu:FTT_0552

22. Ornithine Decarboxylase, EC 4.1.1.17
   Ornithine + H+ -> CO2 + Putrescine  (cytosol)
   Genes: nsh:GXM_10276